Path2Models BMID000000141963: Chloroalkane and chloroalkene degradation
Organism: Aciduliprofundum boonei (strain DSM 19572 / T469)
3 reactions and 2 genes.
The model assigns no subsystems; reactions are grouped by the KEGG pathway of their KEGG reaction, so a group may be only a fragment of its pathway. Arrows are two-way because the pipeline did not curate directions.

- H(+) + NADH(2-) + trans-3-Chloroallyl aldehyde <=> 3-chloroprop-2-en-1-ol + NAD(+) in the intracellular. trans-3-Chloro-2-propene-1-ol:NAD+ oxidoreductase (EC 1.1.1.1), encoded by ABOO_RS01775 [Aboo_0352].
- H(+) + NADH(2-) + cis-3-Chloroallyl aldehyde <=> cis-3-chloroprop-2-en-1-ol + NAD(+) in the intracellular. cis-3-chloro-2-propene-1-ol:NAD+ oxidoreductase (EC 1.1.1.1), encoded by ABOO_RS01775 [Aboo_0352].
- H(+) + glycolate + Cl(-) <=> chloroacetate + H2O in the intracellular. Chloroacetic acid halidohydrolase (EC 3.8.1.10, 3.8.1.2, 3.8.1.3, 3.8.1.9), encoded by MetaCyc_GJNL_755_MONOMER.